# O-Antigen nucleotide sugar biosynthesis - Salinarchaeum sp. IM2453
KEGG pathway saim00541
Organism: Salinarchaeum sp. IM2453 (Prokaryotes > Archaea > Methanobacteriota > Salinarchaeum)
Projected from a reference pathway through KEGG orthologs, so not all of it need apply to this organism.
Class: Metabolism > Glycan biosynthesis and metabolism

[UDP-ManNAcA biosynthesis, UDP-GlcNAc => UDP-ManNAcA (module M01014, complete in this genome)]
1. UDP-N-acetyl-alpha-D-glucosamine <=> UDP-N-acetyl-D-mannosamine (R00420, EC 5.1.3.14). Catalysed by UDP-N-acetylglucosamine 2-epimerase (non-hydrolysing): wecB (K0C01_02615).
2. UDP-N-acetyl-D-mannosamine => UDP-N-acetyl-D-mannosaminouronate. UDP-N-acetyl-D-mannosamine + 2 NAD+ + H2O <=> UDP-N-acetyl-D-mannosaminouronate + 2 NADH + 2 H+ (R03317, EC 1.1.1.336). Catalysed by UDP-N-acetyl-D-mannosaminuronic acid dehydrogenase: K0C01_02620.

[Further reactions]
- UDP-glucose => UDP-glucuronate. UDP-glucose + H2O + 2 NAD+ <=> UDP-glucuronate + 2 NADH + 2 H+ (R00286, EC 1.1.1.22). Catalysed by UDPglucose 6-dehydrogenase: K0C01_09315.
- D-Glucose 1-phosphate => dTDP-glucose. dTTP + D-Glucose 1-phosphate <=> Diphosphate + dTDP-glucose (R02328, EC 2.7.7.24). Catalysed by glucose-1-phosphate thymidylyltransferase: K0C01_02425, K0C01_02450, K0C01_02875, K0C01_02960, K0C01_07810, K0C01_09320; UDP-N-acetylglucosamine diphosphorylase / glucose-1-phosphate thymidylyltransferase / UDP-N-acetylgalactosamine diphosphorylase / glucosamine-1-phosphate N-acetyltransferase / galactosamine-1-phosphate N-acetyltransferase: K0C01_03520.
- N,N'-Diacetyllegionaminate => CMP-N,N'-diacetyllegionaminate. CTP + N,N'-Diacetyllegionaminate <=> CMP-N,N'-diacetyllegionaminate + Diphosphate (R10182, EC 2.7.7.82). Catalysed by CMP-N,N'-diacetyllegionaminic acid synthase: K0C01_02725.
- N-Acetyl-alpha-D-glucosamine 1-phosphate => UDP-N-acetyl-alpha-D-glucosamine. UTP + N-Acetyl-alpha-D-glucosamine 1-phosphate <=> Diphosphate + UDP-N-acetyl-alpha-D-glucosamine (R00416, EC 2.7.7.23). Catalysed by UDP-N-acetylglucosamine diphosphorylase / glucose-1-phosphate thymidylyltransferase / UDP-N-acetylgalactosamine diphosphorylase / glucosamine-1-phosphate N-acetyltransferase / galactosamine-1-phosphate N-acetyltransferase: K0C01_03520.

[Modules complete in this genome]
- UDP-ManNAcA biosynthesis, UDP-GlcNAc => UDP-ManNAcA (M01014)
